# Cardiolipin Biosynthesis CL(i-12:0/i-12:0/a-13:0/14:0) (SMP0554138)

Organism: Bos taurus
Category: Metabolite Pathway / Metabolic
Propagated by homology from SMP0376012

## Description
Cardiolipin (CL) is an important component of the inner mitochondrial membrane where it constitutes about 20% of the total lipid composition. It is essential for the optimal function of numerous enzymes that are involved in mitochondrial energy metabolism (Wikipedia). Cardiolipin biosynthesis occurs mainly in the mitochondria, but there also exists an alternative synthesis route for CDP-diacylglycerol that takes place in the endoplasmic reticulum. This second route may supplement this pathway. All membrane-localized enzymes are coloured dark green in the image. First, dihydroxyacetone phosphate (or glycerone phosphate) from glycolysis is used by the cytosolic enzyme glycerol-3-phosphate dehydrogenase [NAD(+)] to synthesize sn-glycerol 3-phosphate. Second, the mitochondrial outer membrane enzyme glycerol-3-phosphate acyltransferase esterifies an acyl-group to the sn-1 position of sn-glycerol 3-phosphate to form 1-acyl-sn-glycerol 3-phosphate (lysophosphatidic acid or LPA). Third, the enzyme 1-acyl-sn-glycerol-3-phosphate acyltransferase converts LPA into phosphatidic acid (PA or 1,2-diacyl-sn-glycerol 3-phosphate) by esterifying an acyl-group to the sn-2 position of the glycerol backbone. PA is then transferred to the inner mitochondrial membrane to continue cardiolipin synthesis. Fourth, magnesium-dependent phosphatidate cytidylyltransferase catalyzes the conversion of PA into CDP-diacylglycerol. Fifth, CDP-diacylglycerol--glycerol-3-phosphate 3-phosphatidyltransferase synthesizes phosphatidylglycerophosphate (PGP). Sixth, phosphatidylglycerophosphatase and protein-tyrosine phosphatase dephosphorylates PGP to form phosphatidylglycerol (PG). Last, cardiolipin synthase catalyzes the synthesis of cardiolipin by transferring a phosphatidyl group from a second CDP-diacylglycerol to PG. It requires a divalent metal cation cofactor.

## Reactions among these elements
1. Dihydroxyacetone phosphate + NADH => Glycerol 3-phosphate + NAD; enzyme: Glycerol-3-phosphate dehydrogenase [NAD(+)], cytoplasmic (GPD1)
2. Isododecanoyl-CoA + Glycerol 3-phosphate => Coenzyme A + LysoPA(i-12:0/0:0); enzyme: Glycerol-3-phosphate acyltransferase
3. LysoPA(i-12:0/0:0) + Isododecanoyl-CoA => PA(i-12:0/i-12:0) + Coenzyme A; enzyme: 1-Acyl-sn-glycerol-3-phosphate acyltransferase epsilon
4. Cytidine triphosphate + PA(i-12:0/i-12:0) => Pyrophosphate + CDP-DG(i-12:0/i-12:0); enzyme: Phosphatidate cytidylyltransferase 2
5. CDP-DG(i-12:0/i-12:0) + Glycerol 3-phosphate => PGP(i-12:0/i-12:0) + Cytidine monophosphate; enzyme: CDP-diacylglycerol--glycerol-3-phosphate 3-phosphatidyltransferase, mitochondrial

## Proteins
Glycerol-3-phosphate dehydrogenase [NAD(+)], cytoplasmic (GPD1, Q5EA88); Glycerol-3-phosphate dehydrogenase [NAD(+)], cytoplasmic (GPD1, Q2HJE6); Phosphatidate cytidylyltransferase 2 (CDS2, A0JNC1); CDP-diacylglycerol--glycerol-3-phosphate 3-phosphatidyltransferase, mitochondrial (PGS1, Q2KJ28); Glycerol-3-phosphate acyltransferase; 1-Acyl-sn-glycerol-3-phosphate acyltransferase epsilon; Phosphatidylglycerophosphatase and protein-tyrosine phosphatase 1; Cardiolipin synthase

## Genes in the diagram
GPAM, AGPAT4, PTPMT1, CRLS1

## Metabolites
CDP-DG(i-12:0/i-12:0); Coenzyme A; Cytidine monophosphate; Cytidine triphosphate; Dihydroxyacetone phosphate; Glycerol 3-phosphate; Hydrogen Ion; Isododecanoyl-CoA; LysoPA(i-12:0/0:0); NAD; NADH; PA(i-12:0/i-12:0); PG(16:0/16:0); PGP(i-12:0/i-12:0); Phosphate; Pyrophosphate; Water

## References
PMID 16305752, PMID 16276094, PMID 19393038